One subsystem of AGORA2 Escherichia coli KTE109, a genome-scale metabolic model of Escherichia coli KTE109, version 2.01: 23 reactions and 22 genes.

1. Carbamoyl-Phosphate Synthase (Glutamine-Hydrolysing), EC 6.3.5.5
   2 ATP + L-glutamine + H2O + Bicarbonate → 2 ADP + Carbamoyl phosphate + L-glutamate + 2 H+ + phosphate  (cytosol)
   Genes: 1169375.3.135_4.peg or 1169375.3.136_1.peg

2. aspartate carbamoyltransferase, EC 2.1.3.2
   L-aspartate + Carbamoyl phosphate → N-Carbamoyl-L-aspartate + H+ + phosphate  (cytosol)
   Genes: 1169375.3.4436_5.peg

3. Dihydroorotase, EC 3.5.2.3
   (S)-dihydroorotate + H2O ⇌ N-Carbamoyl-L-aspartate + H+  (cytosol)
   Genes: 1169375.3.1190_6.peg

4. CTP Synthase (Glutamine), EC 6.3.4.2
   ATP + L-glutamine + H2O + UTP → ADP + CTP + L-glutamate + 2 H+ + phosphate  (cytosol)
   Genes: 1169375.3.2852_19.peg

5. dihydoorotic acid dehydrogenase (quinone8), EC 1.3.5.2
   (S)-dihydroorotate + Ubiquinone-8 → Orotate + Ubiquinol-8  (cytosol)
   Genes: 1169375.3.1082_7.peg

6. Orotidine-5-phosphate pyrophosphate phosphoribosyltransferase, EC 2.4.2.10
   Orotate + 5-Phospho-alpha-D-ribose 1-diphosphate → Orotidine 5-phosphate + Diphosphate  (cytosol)
   Genes: 1169375.3.3781_13.peg

7. Orotidine-5-Phosphate Decarboxylase, EC 4.1.1.23
   H+ + Orotidine 5-phosphate → CO2 + UMP  (cytosol)
   Genes: 1169375.3.1396_14.peg

8. dihydroorotic acid (menaquinone-8), EC 1.3.5.2
   (S)-dihydroorotate + Menaquinone 8 → Menaquinol 8 + Orotate  (cytosol)
   Genes: 1169375.3.1082_7.peg

9. Uridine Kinase (ATP:Uridine), EC 2.7.1.213, 2.7.1.48
   ATP + Uridine → ADP + H+ + UMP  (cytosol)
   Genes: WIA_RS11455 or WP_001295424.1 or (WIA_RS08225 or WP_000808360.1)

10. cytidine kinase (dCTP:Cytidine), EC 2.7.1.48
   Cytidine + dCTP → CMP + dCDP + H+  (cytosol)
   Genes: WIA_RS11455 or (WIA_RS08225 or WP_000808360.1)

11. cytidine kinase (dUTP:Cytidine), EC 2.7.1.48
   Cytidine + dUTP → CMP + dUDP + H+  (cytosol)
   Genes: WIA_RS11455 or (WIA_RS08225 or WP_000808360.1)

12. cytidine kinase (dATP:Cytidine), EC 2.7.1.48
   Cytidine + dATP → CMP + dADP + H+  (cytosol)
   Genes: WIA_RS11455 or (WIA_RS08225 or WP_000808360.1)

13. cytidine kinase (dGTP:Cytidine), EC 2.7.1.48
   Cytidine + dGTP → CMP + dGDP + H+  (cytosol)
   Genes: WIA_RS11455 or (WP_000808360.1 or WIA_RS08225)

14. cytidine kinase (dTTP:Cytidine), EC 2.7.1.48
   Cytidine + dTTP → CMP + dTDP + H+  (cytosol)
   Genes: WIA_RS11455 or (WIA_RS08225 or WP_000808360.1)

15. uridine kinase (GTP:Uridine), EC 2.7.1.48
   GTP + Uridine → GDP + H+ + UMP  (cytosol)
   Genes: WIA_RS11455 or WP_001295424.1 or (WIA_RS08225 or WP_000808360.1)

16. uridine kinase (ITP:Uridine), EC 2.7.1.48
   ITP(3-) + Uridine → H+ + IDP(3-) + UMP  (cytosol)
   Genes: WIA_RS11455 or WP_001295424.1 or (WIA_RS08225 or WP_000808360.1)

17. uridine kinase (UTP:Uridine), EC 2.7.1.48
   Uridine + UTP → H+ + UDP + UMP  (cytosol)
   Genes: WIA_RS11455 or (WP_000808360.1 or WIA_RS08225)

18. uridine kinase (dCTP:Uridine), EC 2.7.1.48
   dCTP + Uridine → dCDP + H+ + UMP  (cytosol)
   Genes: WIA_RS11455 or (WP_000808360.1 or WIA_RS08225)

19. uridine kinase (dUTP:Uridine), EC 2.7.1.48
   dUTP + Uridine → dUDP + H+ + UMP  (cytosol)
   Genes: WIA_RS11455 or (WP_000808360.1 or WIA_RS08225)

20. uridine kinase (dATP:Uridine), EC 2.7.1.48
   dATP + Uridine → dADP + H+ + UMP  (cytosol)
   Genes: WIA_RS11455 or (WP_000808360.1 or WIA_RS08225)

21. uridine kinase (dGTP:Uridine), EC 2.7.1.48
   dGTP + Uridine → dGDP + H+ + UMP  (cytosol)
   Genes: WIA_RS11455 or (WIA_RS08225 or WP_000808360.1)

22. uridine kinase (dTTP:Uridine), EC 2.7.1.48
   dTTP + Uridine → dTDP + H+ + UMP  (cytosol)
   Genes: WIA_RS11455 or (WP_000808360.1 or WIA_RS08225)

23. yUMP synthetase, EC 4.2.1.70
   alpha-D-Ribose 5-phosphate + uracil ⇌ H2O + Pseudouridine 5-phosphate  (cytosol)
   Genes: (WIA_RS06285 and WIA_RS10260) or (WIA_RS15370 and WIA_RS15895 and (WIA_RS09070 or WP_000079112.1) and WIA_RS21075 and (WIA_RS16140 or WP_000846350.1) and WIA_RS10910)

Subsystem: Pyrimidine synthesis